Metabolism of xenobiotics by cytochrome P450 in Gardnerella vaginalis
Subsystem of 2702.466 (emmamglass/bacterialvaginosis_interactions), a genome-scale metabolic model of Gardnerella vaginalis. It holds 20 reactions and 2 genes.
The model file names no subsystems; reactions are grouped by the subsystem or pathway that their identifiers have in BiGG, VMH, KEGG or MetaCyc, so a group may be only a fragment of its pathway.
Identifiers like gvg:HMPREF0421_20841 are KEGG genes, often of other species, which seem to stand in for this genome's matching genes.

1. Trichloroethanol:NAD+ oxidoreductase (rxn32682_c), EC 1.1.1.1
   Chloral hydrate + NADH + H+ <=> Trichloroethanol + H2O + NAD  (cytosol)
   Genes: gvg:HMPREF0421_20841

2. glutathione-S-transferase (rxn16246_c), EC 2.5.1.18
   2,3-Epoxyaflatoxin B1 + GSH <=> Aflatoxin B1exo-8,9-epoxide-GSH  (cytosol)
   Genes: abs:AZOBR_p1130155

3. 1,1-Dichloroethylene-Epoxide:Glutathione S-(Chloroepoxyethyl)Transferase [2-(S-Glutathionyl)Acetyl-Chloride-Forming] (rxn04895_c), EC 2.5.1.18
   2,2-Dichlorooxirane + GSH <=> 2-(S-Glutathionyl)acetyl chloride + Cl- + H+  (cytosol)
   Genes: abs:AZOBR_p1130155

4. Trichloroethene:Glutathione S-(1,2-Dichlorovinyl)Transferase (rxn04903_c), EC 2.5.1.18
   TCE + GSH <=> DCVG + H+ + Cl-  (cytosol)
   Genes: abs:AZOBR_p1130155

5. 2-(S-Glutathionyl)Acetyl-Chloride:Glutathione 2-(S-Glutathionyl)Acetyltransferase (rxn07181_c), EC 2.5.1.18
   GSH + 2-(S-Glutathionyl)acetyl chloride <=> 2-(S-Glutathionyl)acetyl glutathione + H+ + Cl-  (cytosol)
   Genes: abs:AZOBR_p1130155

6. Chloroacetyl-Chloride:Glutathione S-Chloroacetyltransferase (rxn04896_c), EC 2.5.1.18
   Chloroacetyl chloride + GSH <=> S-(2-Chloroacetyl)glutathione + H+ + Cl-  (cytosol)
   Genes: abs:AZOBR_p1130155

7. 1-Nitro-5-Hydroxy-6-Glutathionyl-5,6-Dihydronaphthalene Glutathione-Lyase (Epoxide-Forming) (rxn04832_c), EC 2.5.1.18
   1-Nitronaphthalene-5,6-oxide + GSH <=> 1-Nitro-5-hydroxy-6-glutathionyl-5,6-dihydronaphthalene  (cytosol)
   Genes: abs:AZOBR_p1130155

8. 1-Nitro-7-Hydroxy-8-Glutathionyl-7,8-Dihydronaphthalene Glutathione-Lyase (Epoxide-Forming) (rxn04830_c), EC 2.5.1.18
   1-Nitronaphthalene-7,8-oxide + GSH <=> 1-Nitro-7-hydroxy-8-glutathionyl-7,8-dihydronaphthalene  (cytosol)
   Genes: abs:AZOBR_p1130155

9. 2,3-Dihydro-2-S-Glutathionyl-3-Hydroxy Bromobenzene Glutathione-Lyase (Epoxide-Forming) (rxn04873_c), EC 2.5.1.18
   Bromobenzene-2,3-oxide + GSH <=> 2,3-Dihydro-2-S-glutathionyl-3-hydroxy bromobenzene  (cytosol)
   Genes: abs:AZOBR_p1130155

10. 7,8-dihydro-7-hydroxy-8-S-glutathionyl-benzo[a]pyrene hydrolase (rxn15652_c), EC 2.5.1.18
   Benzo[a]pyrene-cis-7,8-dihydrodiol + GSH <=> 7,8-Dihydro-7-hydroxy-8-S-glutathionyl-benzo[a]pyrene + H2O  (cytosol)
   Genes: abs:AZOBR_p1130155

11. (1S)-Hydroxy-(2S)-Glutathionyl-1,2-Dihydronaphthalene Glutathione-Lyase (Epoxide-Forming) (rxn04811_c), EC 2.5.1.18
   (1S,2R)-Naphthalene epoxide + GSH <=> (1S)-Hydroxy-(2S)-glutathionyl-1,2-dihydronaphthalene  (cytosol)
   Genes: abs:AZOBR_p1130155

12. S-(2,2-Dichloro-1-Hydroxy)Ethyl-Glutathione 2,2-Dichloroacetaldehyde-Lyase (Glutathione-Forming) (rxn04894_c), EC 2.5.1.18
   2,2-Dichloroacetaldehyde + GSH <=> S-(2,2-Dichloro-1-hydroxy)ethyl glutathione  (cytosol)
   Genes: abs:AZOBR_p1130155

13. 4,5-Dihydro-4-Hydroxy-5-S-Glutathionyl-Benzo[A]Pyrene Glutathione-Lyase (Epoxide-Forming) (rxn04886_c), EC 2.5.1.18
   Benzo[a]pyrene-4,5-oxide + GSH <=> 4,5-Dihydro-4-hydroxy-5-S-glutathionyl-benzo[a]pyrene  (cytosol)
   Genes: abs:AZOBR_p1130155

14. 2-Bromoacetaldehyde:Glutathione S-(Formylmethyl)Transferase (rxn31883_c), EC 2.5.1.18
   2-Bromoacetaldehyde + GSH <=> HBr + S-(Formylmethyl)glutathione + H+  (cytosol)
   Genes: abs:AZOBR_p1130155

15. 1,2-Dibromoethane:Glutathione Ethylenetransferase (rxn32152_c), EC 2.5.1.18
   1,2-Dibromoethane + GSH <=> Glutathione episulfonium ion + H+ + 2 HBr  (cytosol)
   Genes: abs:AZOBR_p1130155

16. (1R)-Glutathionyl-(2R)-Hydroxy-1,2-Dihydronaphthalene Glutathione-Lyase (Epoxide-Forming) (rxn04810_c), EC 2.5.1.18
   GSH + (1S,2R)-Naphthalene epoxide <=> (1R)-Glutathionyl-(2R)-hydroxy-1,2-dihydronaphthalene  (cytosol)
   Genes: abs:AZOBR_p1130155

17. 3,4-Dihydro-3-Hydroxy-4-S-Glutathionyl Bromobenzene Glutathione-Lyase (Epoxide-Forming) (rxn04872_c), EC 2.5.1.18
   Bromobenzene-3,4-oxide + GSH <=> 3,4-Dihydro-3-hydroxy-4-S-glutathionyl bromobenzene  (cytosol)
   Genes: abs:AZOBR_p1130155

18. 1-Nitro-5-Glutathionyl-6-Hydroxy-5,6-Dihydronaphthalene Glutathione-Lyase (Epoxide-Forming) (rxn04833_c), EC 2.5.1.18
   GSH + 1-Nitronaphthalene-5,6-oxide <=> 1-Nitro-5-glutathionyl-6-hydroxy-5,6-dihydronaphthalene  (cytosol)
   Genes: abs:AZOBR_p1130155

19. (1R)-Hydroxy-(2R)-Glutathionyl-1,2-Dihydronaphthalene Glutathione-Lyase (Epoxide-Forming) (rxn04809_c), EC 2.5.1.18
   (1R,2S)-Naphthalene epoxide + GSH <=> (1R)-Hydroxy-(2R)-glutathionyl-1,2-dihydronaphthalene  (cytosol)
   Genes: abs:AZOBR_p1130155

20. 1-Nitro-7-Glutathionyl-8-Hydroxy-7,8-Dihydronaphthalene Glutathione-Lyase (Epoxide-Forming) (rxn04831_c), EC 2.5.1.18
   GSH + 1-Nitronaphthalene-7,8-oxide <=> 1-Nitro-7-glutathionyl-8-hydroxy-7,8-dihydronaphthalene  (cytosol)
   Genes: abs:AZOBR_p1130155

Genes: gvg:HMPREF0421_20841, abs:AZOBR_p1130155